ROS detoxification in Acinetobacter baumannii ABNIH26
Subsystem of AGORA2 Acinetobacter baumannii ABNIH26, a genome-scale metabolic model of Acinetobacter baumannii ABNIH26, version 2.01. It holds 3 reactions and 8 genes.

reaction | equation | compartment | EC | gene rule | PMID
Superoxide Dismutase | 2 H+ + 2 superoxide -> Hydrogen peroxide + O2 | cytosol | 1.15.1.1 | ABNIH26_RS34230 or ABNIH26_RS37880 | -
hydrogen peroxide reductase (thioredoxin) | Hydrogen peroxide + Reduced thioredoxin -> 2 H2O + Oxidized thioredoxin | cytosol | 1.11.1.7 | ABNIH26_RS31150 or ABNIH26_RS24150 | -
Hydrogen-Peroxide:Hydrogen-Peroxide Oxidoreductase Ec:1.11.1.6 | 2 Hydrogen peroxide -> 2 H2O + O2 | cytosol | 1.11.1.6 | ABNIH26_RS23195 or ABNIH26_RS25510 or ABNIH26_RS27375 or ABNIH26_RS27705 | -